E. coli iJR904 (bioasp/meneco-pp): Cell Envelope Biosynthesis
Organism: an organism or community that the file does not name
119 reactions.
The model file names no subsystems; reactions are grouped by the subsystem or pathway that their identifiers have in BiGG, VMH, KEGG or MetaCyc, so a group may be only a fragment of its pathway.

1. 3-hydroxyacyl-[acyl-carrier-protein] dehydratase (n-C16:1) (3HAD161), EC 4.2.1.61
   (R)-3-hydroxy-cis-palm-9-eoyl-[acyl-carrier protein] -> H2O + Trans-3-cis-9-palmitoleoyl-[acyl-carrier protein]  (cytosol)

2. Enoyl-[acyl-carrier-protein] reductase (NADPH) (n-C16:1) (EAR161y), EC 1.3.1.10
   H+ + Nicotinamide adenine dinucleotide phosphate - reduced + Trans-3-cis-9-palmitoleoyl-[acyl-carrier protein] -> Nicotinamide adenine dinucleotide phosphate + Cis-hexadec-9-enoyl-[acyl-carrier protein] (n-C16:1)  (cytosol)

3. 3-oxoacyl-[acyl-carrier-protein] synthase (n-C18:1) (3OAS181), EC 2.3.1.179
   H+ + Cis-hexadec-9-enoyl-[acyl-carrier protein] (n-C16:1) + Malonyl-[acyl-carrier protein] -> CO2 + 3-oxo-cis-vacc-11-enoyl-[acyl-carrier protein] + ACP  (cytosol)

4. 3-oxoacyl-[acyl-carrier-protein] reductase (n-C18:1) (3OAR181), EC 1.1.1.100
   3-oxo-cis-vacc-11-enoyl-[acyl-carrier protein] + H+ + Nicotinamide adenine dinucleotide phosphate - reduced -> Nicotinamide adenine dinucleotide phosphate + (R)-3-hydroxy-cis-vacc-11-enoyl-[acyl-carrier protein]  (cytosol)

5. 3-hydroxyacyl-[acyl-carrier-protein] dehydratase (n-C18:1) (3HAD181), EC 4.2.1.61
   (R)-3-hydroxy-cis-vacc-11-enoyl-[acyl-carrier protein] -> H2O + Trans-3-cis-11-vacceoyl-[acyl-carrier protein]  (cytosol)

6. Enoyl-[acyl-carrier-protein] reductase (NADH) (n-C18:1) (EAR181x), EC 1.3.1.9
   H+ + Nicotinamide adenine dinucleotide - reduced + Trans-3-cis-11-vacceoyl-[acyl-carrier protein] -> Cis-octadec-11-enoyl-[acyl-carrier protein] (n-C18:1) + Nicotinamide adenine dinucleotide  (cytosol)

7. Enoyl-[acyl-carrier-protein] reductase (NADPH) (n-C18:1) (EAR181y), EC 1.3.1.10
   H+ + Nicotinamide adenine dinucleotide phosphate - reduced + Trans-3-cis-11-vacceoyl-[acyl-carrier protein] -> Cis-octadec-11-enoyl-[acyl-carrier protein] (n-C18:1) + Nicotinamide adenine dinucleotide phosphate  (cytosol)

8. Acyl-[acyl-carrier-protein] synthetase (n-C14:0) (AACPS1), EC 6.2.1.20
   ACP + ATP C10H12N5O13P3 + Tetradecanoate (n-C14:0) -> Diphosphate + Myristoyl-ACP (n-C14:0ACP) + AMP C10H12N5O7P  (cytosol)

9. 3-oxoacyl-[acyl-carrier-protein] synthase (n-C16:0) (3OAS160), EC 2.3.1.86
   H+ + Malonyl-[acyl-carrier protein] + Myristoyl-ACP (n-C14:0ACP) -> CO2 + ACP + 3-Oxohexadecanoyl-[acyl-carrier protein]  (cytosol)

10. 3-oxoacyl-[acyl-carrier-protein] reductase (n-C16:0) (3OAR160), EC 1.1.1.100, 2.3.1.-, 2.3.1.85
   3-Oxohexadecanoyl-[acyl-carrier protein] + H+ + Nicotinamide adenine dinucleotide phosphate - reduced <-> R-3-hydroxypalmitoyl-[acyl-carrier protein] + Nicotinamide adenine dinucleotide phosphate  (cytosol)

11. 3-hydroxyacyl-[acyl-carrier-protein] dehydratase (n-C16:0) (3HAD160), EC 2.3.1.-, 2.3.1.85, 2.3.1.86
   R-3-hydroxypalmitoyl-[acyl-carrier protein] -> H2O + Trans-Hexadec-2-enoyl-[acyl-carrier protein]  (cytosol)

12. Enoyl-[acyl-carrier-protein] reductase (NADH) (n-C16:0) (EAR160x), EC 1.3.1.9
   H+ + Nicotinamide adenine dinucleotide - reduced + Trans-Hexadec-2-enoyl-[acyl-carrier protein] -> Palmitoyl-ACP (n-C16:0ACP) + Nicotinamide adenine dinucleotide  (cytosol)

13. 3-oxoacyl-[acyl-carrier-protein] synthase (n-C18:0) (3OAS180), EC 2.3.1.41
   H+ + Malonyl-[acyl-carrier protein] + Palmitoyl-ACP (n-C16:0ACP) -> CO2 + 3-Oxooctadecanoyl-[acyl-carrier protein] + ACP  (cytosol)

14. 3-oxoacyl-[acyl-carrier-protein] reductase (n-C18:0) (3OAR180), EC 1.1.1.100
   3-Oxooctadecanoyl-[acyl-carrier protein] + H+ + Nicotinamide adenine dinucleotide phosphate - reduced <-> (R)-3-Hydroxyoctadecanoyl-[acyl-carrier protein] + Nicotinamide adenine dinucleotide phosphate  (cytosol)

15. 3-hydroxyacyl-[acyl-carrier-protein] dehydratase (n-C18:0) (3HAD180), EC 2.3.1.-, 4.2.1.-, 4.2.1.61
   (R)-3-Hydroxyoctadecanoyl-[acyl-carrier protein] -> Trans-octadec-2-enoyl-[acyl-carrier protein] + H2O  (cytosol)

16. Enoyl-[acyl-carrier-protein] reductase (NADH) (n-C18:0) (EAR180x), EC 1.3.1.9
   H+ + Nicotinamide adenine dinucleotide - reduced + Trans-octadec-2-enoyl-[acyl-carrier protein] -> Nicotinamide adenine dinucleotide + Octadecanoyl-ACP (n-C18:0ACP)  (cytosol)

17. Enoyl-[acyl-carrier-protein] reductase (NADPH) (n-C18:0) (EAR180y), EC 1.3.1.10
   H+ + Nicotinamide adenine dinucleotide phosphate - reduced + Trans-octadec-2-enoyl-[acyl-carrier protein] -> Nicotinamide adenine dinucleotide phosphate + Octadecanoyl-ACP (n-C18:0ACP)  (cytosol)

18. Acyl-[acyl-carrier-protein] synthetase  (n-C14:1) (AACPS2), EC 6.2.1.20
   ACP + ATP C10H12N5O13P3 + Tetradecenoate (n-C14:1) -> Cis-tetradec-7-enoyl-[acyl-carrier protein] (n-C14:1) + Diphosphate + AMP C10H12N5O7P  (cytosol)

19. 3-oxoacyl-[acyl-carrier-protein] synthase (n-C16:1) (3OAS161), EC 2.3.1.41
   H+ + Malonyl-[acyl-carrier protein] + Cis-tetradec-7-enoyl-[acyl-carrier protein] (n-C14:1) -> CO2 + 3-oxo-cis-palm-9-eoyl-[acyl-carrier protein] + ACP  (cytosol)

20. Acyl-[acyl-carrier-protein] synthetase  (n-C16:0) (AACPS3), EC 6.2.1.20
   ACP + ATP C10H12N5O13P3 + Hexadecanoate (n-C16:0) -> Palmitoyl-ACP (n-C16:0ACP) + Diphosphate + AMP C10H12N5O7P  (cytosol)

21. Fatty-acyl-ACP hydrolase (FA160ACPHi), EC 3.1.2.14
   H2O + Palmitoyl-ACP (n-C16:0ACP) -> H+ + Hexadecanoate (n-C16:0) + ACP  (cytosol)

22. Acyl-[acyl-carrier-protein] synthetase  (n-C18:1) (AACPS5)
   ACP + ATP C10H12N5O13P3 + Octadecenoate (n-C18:1) -> Cis-octadec-11-enoyl-[acyl-carrier protein] (n-C18:1) + Diphosphate + AMP C10H12N5O7P  (cytosol)

23. Acyl-[acyl-carrier-protein] synthetase  (n-C18:0) (AACPS6), EC 6.2.1.20
   ACP + ATP C10H12N5O13P3 + Octadecanoate (n-C18:0) -> Diphosphate + AMP C10H12N5O7P + Octadecanoyl-ACP (n-C18:0ACP)  (cytosol)

24. Acyl-[acyl-carrier-protein] synthetase  (n-C12:0) (AACPS7), EC 6.2.1.
   ACP + ATP C10H12N5O13P3 + Dodecanoate (n-C12:0) -> Dodecanoyl-ACP (n-C12:0ACP) + Diphosphate + AMP C10H12N5O7P  (cytosol)

25. 3-oxoacyl-[acyl-carrier-protein] synthase (n-C14:0) (3OAS140), EC 2.3.1.86
   Dodecanoyl-ACP (n-C12:0ACP) + H+ + Malonyl-[acyl-carrier protein] -> CO2 + ACP + 3-Oxotetradecanoyl-[acyl-carrier protein]  (cytosol)

26. 3-oxoacyl-[acyl-carrier-protein] reductase (n-C14:0) (3OAR140), EC 1.1.1.100, 2.3.1.-, 2.3.1.85
   3-Oxotetradecanoyl-[acyl-carrier protein] + H+ + Nicotinamide adenine dinucleotide phosphate - reduced <-> (R)-3-Hydroxytetradecanoyl-[acyl-carrier protein] + Nicotinamide adenine dinucleotide phosphate  (cytosol)

27. 3-hydroxyacyl-[acyl-carrier-protein] dehydratase (n-C14:0) (3HAD140), EC 2.3.1.-, 2.3.1.85, 2.3.1.86
   (R)-3-Hydroxytetradecanoyl-[acyl-carrier protein] -> Trans-Tetradec-2-enoyl-[acyl-carrier protein] + H2O  (cytosol)

28. Enoyl-[acyl-carrier-protein] reductase (NADH) (n-C14:0) (EAR140x), EC 2.3.1.-
   H+ + Nicotinamide adenine dinucleotide - reduced + Trans-Tetradec-2-enoyl-[acyl-carrier protein] -> Nicotinamide adenine dinucleotide + Myristoyl-ACP (n-C14:0ACP)  (cytosol)

29. Fatty-acyl-ACP hydrolase (FA140ACPHi), EC 3.1.2.14
   H2O + Myristoyl-ACP (n-C14:0ACP) -> H+ + Tetradecanoate (n-C14:0) + ACP  (cytosol)

30. Acyl-[acyl-carrier-protein] synthetase  (n-C10:0) (AACPS8), EC 6.2.1.20
   ACP + ATP C10H12N5O13P3 + Decanoate (n-C10:0) -> Decanoyl-ACP (n-C10:0ACP) + Diphosphate + AMP C10H12N5O7P  (cytosol)

31. 3-oxoacyl-[acyl-carrier-protein] synthase (n-C12:0) (3OAS120), EC 2.3.1.86
   Decanoyl-ACP (n-C10:0ACP) + H+ + Malonyl-[acyl-carrier protein] -> CO2 + ACP + 3-Oxododecanoyl-[acyl-carrier protein]  (cytosol)

32. 3-oxoacyl-[acyl-carrier-protein] reductase (n-C12:0) (3OAR120), EC 1.1.1.100, 2.3.1.-, 2.3.1.85
   3-Oxododecanoyl-[acyl-carrier protein] + H+ + Nicotinamide adenine dinucleotide phosphate - reduced <-> Nicotinamide adenine dinucleotide phosphate + (R)-3-Hydroxydodecanoyl-[acyl-carrier protein]  (cytosol)

33. 3-hydroxyacyl-[acyl-carrier-protein] dehydratase (n-C12:0) (3HAD120), EC 2.3.1.-, 2.3.1.85, 2.3.1.86
   (R)-3-Hydroxydodecanoyl-[acyl-carrier protein] -> Trans-Dodec-2-enoyl-[acyl-carrier protein] + H2O  (cytosol)

34. Enoyl-[acyl-carrier-protein] reductase (NADH) (n-C12:0) (EAR120x), EC 2.3.1.-
   H+ + Nicotinamide adenine dinucleotide - reduced + Trans-Dodec-2-enoyl-[acyl-carrier protein] -> Dodecanoyl-ACP (n-C12:0ACP) + Nicotinamide adenine dinucleotide  (cytosol)

35. Fatty-acyl-ACP hydrolase (FA120ACPHi), EC 3.1.2.21
   Dodecanoyl-ACP (n-C12:0ACP) + H2O -> Dodecanoate (n-C12:0) + H+ + ACP  (cytosol)

36. Acyl-[acyl-carrier-protein] synthetase  (n-C8:0) (AACPS9), EC 6.2.1.
   ACP + ATP C10H12N5O13P3 + Octanoate (n-C8:0) -> Octanoyl-ACP (n-C8:0ACP) + Diphosphate + AMP C10H12N5O7P  (cytosol)

37. 3-oxoacyl-[acyl-carrier-protein] synthase (n-C10:0) (3OAS100), EC 2.3.1.86
   H+ + Malonyl-[acyl-carrier protein] + Octanoyl-ACP (n-C8:0ACP) -> CO2 + ACP + 3-Oxodecanoyl-[acyl-carrier protein]  (cytosol)

38. 3-oxoacyl-[acyl-carrier-protein] reductase (n-C10:0) (3OAR100), EC 1.1.1.100, 2.3.1.-, 2.3.1.85
   3-Oxodecanoyl-[acyl-carrier protein] + H+ + Nicotinamide adenine dinucleotide phosphate - reduced <-> Nicotinamide adenine dinucleotide phosphate + (R)-3-Hydroxydecanoyl-[acyl-carrier protein]  (cytosol)

39. 3-hydroxyacyl-[acyl-carrier-protein] dehydratase (n-C10:0) (3HAD100), EC 2.3.1.-, 2.3.1.85, 2.3.1.86
   (R)-3-Hydroxydecanoyl-[acyl-carrier protein] -> H2O + Trans-Dec-2-enoyl-[acyl-carrier protein]  (cytosol)

40. Enoyl-[acyl-carrier-protein] reductase (NADH) (n-C10:0) (EAR100x), EC 2.3.1.-
   H+ + Nicotinamide adenine dinucleotide - reduced + Trans-Dec-2-enoyl-[acyl-carrier protein] -> Decanoyl-ACP (n-C10:0ACP) + Nicotinamide adenine dinucleotide  (cytosol)

41. Fatty-acyl-ACP hydrolase (FA100ACPHi), EC 3.1.2.21
   Decanoyl-ACP (n-C10:0ACP) + H2O -> H+ + ACP + Decanoate (n-C10:0)  (cytosol)

42. Enoyl-[acyl-carrier-protein] reductase (NADPH) (n-C10:0) (EAR100y), EC 2.3.1.86
   H+ + Nicotinamide adenine dinucleotide phosphate - reduced + Trans-Dec-2-enoyl-[acyl-carrier protein] -> Nicotinamide adenine dinucleotide phosphate + Decanoyl-ACP (n-C10:0ACP)  (cytosol)

43. Trans-2-decenoyl-ACP isomerase (T2DECAI)
   Trans-Dec-2-enoyl-[acyl-carrier protein] <-> Cis-dec-3-enoyl-[acyl-carrier protein] (n-C10:1)  (cytosol)

44. 3-oxoacyl-[acyl-carrier-protein] synthase (n-C12:1) (3OAS121), EC 2.3.1.41
   Cis-dec-3-enoyl-[acyl-carrier protein] (n-C10:1) + H+ + Malonyl-[acyl-carrier protein] -> CO2 + ACP + 3-oxo-cis-dodec-5-enoyl-[acyl-carrier protein]  (cytosol)

45. 3-oxoacyl-[acyl-carrier-protein] reductase (n-C12:1) (3OAR121), EC 1.1.1.100
   3-oxo-cis-dodec-5-enoyl-[acyl-carrier protein] + H+ + Nicotinamide adenine dinucleotide phosphate - reduced -> Nicotinamide adenine dinucleotide phosphate + (R)-3-hydroxy-cis-dodec-5-enoyl-[acyl-carrier protein]  (cytosol)

46. 3-hydroxyacyl-[acyl-carrier-protein] dehydratase (n-C12:1) (3HAD121), EC 4.2.1.61
   (R)-3-hydroxy-cis-dodec-5-enoyl-[acyl-carrier protein] -> Trans-3-cis-5-dodecenoyl-[acyl-carrier protein] + H2O  (cytosol)

47. Enoyl-[acyl-carrier-protein] reductase (NADH) (n-C12:1) (EAR121x), EC 1.3.1.9
   H+ + Nicotinamide adenine dinucleotide - reduced + Trans-3-cis-5-dodecenoyl-[acyl-carrier protein] -> Cis-dodec-5-enoyl-[acyl-carrier protein] (n-C12:1) + Nicotinamide adenine dinucleotide  (cytosol)

48. 3-oxoacyl-[acyl-carrier-protein] synthase (n-C14:1) (3OAS141), EC 2.3.1.41
   Cis-dodec-5-enoyl-[acyl-carrier protein] (n-C12:1) + H+ + Malonyl-[acyl-carrier protein] -> CO2 + 3-oxo-cis-myristol-7-eoyl-[acyl-carrier protein] + ACP  (cytosol)

49. 3-oxoacyl-[acyl-carrier-protein] reductase (n-C14:1) (3OAR141), EC 1.1.1.100
   3-oxo-cis-myristol-7-eoyl-[acyl-carrier protein] + H+ + Nicotinamide adenine dinucleotide phosphate - reduced -> Nicotinamide adenine dinucleotide phosphate + (R)-3-hydroxy-cis-myristol-7-eoyl-[acyl-carrier protein]  (cytosol)

50. 3-hydroxyacyl-[acyl-carrier-protein] dehydratase (n-C14:1) (3HAD141), EC 4.2.1.61
   (R)-3-hydroxy-cis-myristol-7-eoyl-[acyl-carrier protein] -> H2O + Trans-3-cis-7-myristoleoyl-[acyl-carrier protein]  (cytosol)

51. Enoyl-[acyl-carrier-protein] reductase (NADH) (n-C14:1) (EAR141x), EC 1.3.1.9
   H+ + Nicotinamide adenine dinucleotide - reduced + Trans-3-cis-7-myristoleoyl-[acyl-carrier protein] -> Cis-tetradec-7-enoyl-[acyl-carrier protein] (n-C14:1) + Nicotinamide adenine dinucleotide  (cytosol)

52. Fatty-acyl-ACP hydrolase (FA141ACPHi), EC 3.1.2.14
   H2O + Cis-tetradec-7-enoyl-[acyl-carrier protein] (n-C14:1) -> H+ + ACP + Tetradecenoate (n-C14:1)  (cytosol)

53. Enoyl-[acyl-carrier-protein] reductase (NADPH) (n-C12:1) (EAR121y), EC 1.3.1.10
   H+ + Nicotinamide adenine dinucleotide phosphate - reduced + Trans-3-cis-5-dodecenoyl-[acyl-carrier protein] -> Nicotinamide adenine dinucleotide phosphate + Cis-dodec-5-enoyl-[acyl-carrier protein] (n-C12:1)  (cytosol)

54. Fatty-acyl-ACP hydrolase (FA80ACPHi), EC 3.1.2.21
   H2O + Octanoyl-ACP (n-C8:0ACP) -> H+ + ACP + Octanoate (n-C8:0)  (cytosol)

55. Enoyl-[acyl-carrier-protein] reductase (NADPH) (n-C12:0) (EAR120y), EC 2.3.1.86
   H+ + Nicotinamide adenine dinucleotide phosphate - reduced + Trans-Dodec-2-enoyl-[acyl-carrier protein] -> Nicotinamide adenine dinucleotide phosphate + Dodecanoyl-ACP (n-C12:0ACP)  (cytosol)

56. Enoyl-[acyl-carrier-protein] reductase (NADPH) (n-C14:0) (EAR140y), EC 2.3.1.86
   H+ + Nicotinamide adenine dinucleotide phosphate - reduced + Trans-Tetradec-2-enoyl-[acyl-carrier protein] -> Nicotinamide adenine dinucleotide phosphate + Myristoyl-ACP (n-C14:0ACP)  (cytosol)

57. Enoyl-[acyl-carrier-protein] reductase (NADPH) (n-C16:0) (EAR160y), EC 1.3.1.10
   H+ + Nicotinamide adenine dinucleotide phosphate - reduced + Trans-Hexadec-2-enoyl-[acyl-carrier protein] -> Nicotinamide adenine dinucleotide phosphate + Palmitoyl-ACP (n-C16:0ACP)  (cytosol)

58. Fatty-acyl-ACP hydrolase (FA161ACPHi), EC 3.1.2.14
   H2O + Cis-hexadec-9-enoyl-[acyl-carrier protein] (n-C16:1) -> H+ + Hexadecenoate (n-C16:1) + ACP  (cytosol)

59. 3-oxoacyl-[acyl-carrier-protein] reductase (n-C4:0) (3OAR40), EC 1.1.1.100
   Acetoacetyl-ACP + H+ + Nicotinamide adenine dinucleotide phosphate - reduced <-> Nicotinamide adenine dinucleotide phosphate + (3R)-3-Hydroxyacyl-[acyl-carrier protein]  (cytosol)

60. 3-hydroxyacyl-[acyl-carrier-protein] dehydratase (n-C4:0) (3HAD40), EC 4.2.1.58
   (3R)-3-Hydroxyacyl-[acyl-carrier protein] -> H2O + But-2-enoyl-[acyl-carrier protein]  (cytosol)

61. Enoyl-[acyl-carrier-protein] reductase (NADH) (n-C4:0) (EAR40x), EC 2.3.1.-
   But-2-enoyl-[acyl-carrier protein] + H+ + Nicotinamide adenine dinucleotide - reduced -> Butyryl-ACP (n-C4:0ACP) + Nicotinamide adenine dinucleotide  (cytosol)

62. 3-oxoacyl-[acyl-carrier-protein] synthase (n-C6:0) (3OAS60), EC 2.3.1.86
   Butyryl-ACP (n-C4:0ACP) + H+ + Malonyl-[acyl-carrier protein] -> CO2 + ACP + 3-Oxohexanoyl-[acyl-carrier protein]  (cytosol)

63. 3-oxoacyl-[acyl-carrier-protein] reductase (n-C6:0) (3OAR60), EC 1.1.1.100, 2.3.1.-, 2.3.1.85
   3-Oxohexanoyl-[acyl-carrier protein] + H+ + Nicotinamide adenine dinucleotide phosphate - reduced <-> Nicotinamide adenine dinucleotide phosphate + (R)-3-Hydroxyhexanoyl-[acyl-carrier protein]  (cytosol)

64. 3-hydroxyacyl-[acyl-carrier-protein] dehydratase (n-C6:0) (3HAD60), EC 2.3.1.-, 2.3.1.85, 2.3.1.86
   (R)-3-Hydroxyhexanoyl-[acyl-carrier protein] -> Trans-Hex-2-enoyl-[acyl-carrier protein] + H2O  (cytosol)

65. Enoyl-[acyl-carrier-protein] reductase (NADH) (n-C6:0) (EAR60x), EC 2.3.1.-
   H+ + Nicotinamide adenine dinucleotide - reduced + Trans-Hex-2-enoyl-[acyl-carrier protein] -> Nicotinamide adenine dinucleotide + Hexanoyl-ACP (n-C6:0ACP)  (cytosol)

66. 3-oxoacyl-[acyl-carrier-protein] synthase (n-C8:0) (3OAS80), EC 2.3.1.86
   H+ + Hexanoyl-ACP (n-C6:0ACP) + Malonyl-[acyl-carrier protein] -> CO2 + ACP + 3-Oxooctanoyl-[acyl-carrier protein]  (cytosol)

67. 3-oxoacyl-[acyl-carrier-protein] reductase (n-C8:0) (3OAR80), EC 1.1.1.100, 2.3.1.-, 2.3.1.85
   3-Oxooctanoyl-[acyl-carrier protein] + H+ + Nicotinamide adenine dinucleotide phosphate - reduced <-> Nicotinamide adenine dinucleotide phosphate + (R)-3-Hydroxyoctanoyl-[acyl-carrier protein]  (cytosol)

68. 3-hydroxyacyl-[acyl-carrier-protein] dehydratase (n-C8:0) (3HAD80), EC 2.3.1.-, 2.3.1.85, 2.3.1.86
   (R)-3-Hydroxyoctanoyl-[acyl-carrier protein] -> H2O + Trans-Oct-2-enoyl-[acyl-carrier protein]  (cytosol)

69. Enoyl-[acyl-carrier-protein] reductase (NADH) (n-C8:0) (EAR80x), EC 2.3.1.-
   H+ + Nicotinamide adenine dinucleotide - reduced + Trans-Oct-2-enoyl-[acyl-carrier protein] -> Octanoyl-ACP (n-C8:0ACP) + Nicotinamide adenine dinucleotide  (cytosol)

70. Enoyl-[acyl-carrier-protein] reductase (NADPH) (n-C8:0) (EAR80y), EC 2.3.1.86
   H+ + Nicotinamide adenine dinucleotide phosphate - reduced + Trans-Oct-2-enoyl-[acyl-carrier protein] -> Nicotinamide adenine dinucleotide phosphate + Octanoyl-ACP (n-C8:0ACP)  (cytosol)

71. Enoyl-[acyl-carrier-protein] reductase (NADPH) (n-C6:0) (EAR60y), EC 2.3.1.86
   H+ + Nicotinamide adenine dinucleotide phosphate - reduced + Trans-Hex-2-enoyl-[acyl-carrier protein] -> Nicotinamide adenine dinucleotide phosphate + Hexanoyl-ACP (n-C6:0ACP)  (cytosol)

72. Enoyl-[acyl-carrier-protein] reductase (NADPH) (n-C4:0) (EAR40y), EC 2.3.1.86
   But-2-enoyl-[acyl-carrier protein] + H+ + Nicotinamide adenine dinucleotide phosphate - reduced -> Nicotinamide adenine dinucleotide phosphate + Butyryl-ACP (n-C4:0ACP)  (cytosol)

73. D-alanine-D-alanine ligase (reversible) (ALAALAr), EC 6.3.2.4
   2 ala-D + ATP C10H12N5O13P3 <-> ADP C10H12N5O10P2 + H+ + D-Alanyl-D-alanine + Phosphate  (cytosol)

74. UDP-N-acetylmuramoyl-L-alanyl-D-glutamyl-meso-2,6-diaminopimeloyl-D-alanyl-D-alanine synthetase (UGMDDS), EC 6.3.2.10
   D-Alanyl-D-alanine + ATP C10H12N5O13P3 + UDP-N-acetylmuramoyl-L-alanyl-D-gamma-glutamyl-meso-2,6-diaminopimelate -> ADP C10H12N5O10P2 + H+ + Phosphate + UDP-N-acetylmuramoyl-L-alanyl-D-glutamyl-meso-2,6-diaminopimeloyl-D-alanyl-D-alanine  (cytosol)

75. Phospho-N-acetylmuramoyl-pentapeptide-transferase (meso-2,6-diaminopimelate) (PAPPT3), EC 2.7.8.13
   Undecaprenyl phosphate + UDP-N-acetylmuramoyl-L-alanyl-D-glutamyl-meso-2,6-diaminopimeloyl-D-alanyl-D-alanine -> Undecaprenyl-diphospho-N-acetylmuramoyl-L-alanyl-D-glutamyl-meso-2,6-diaminopimeloyl-D-alanyl-D-alanine + UMP C9H11N2O9P  (cytosol)

76. Ethanolamine ammonia-lyase (ETHAAL), EC 4.3.1.7
   Ethanolamine -> Ammonium + Acetaldehyde  (cytosol)

77. Fatty-acid-CoA thioesterase (dodecanoate) (FACOAE120), EC 3.1.2.2
   Dodecanoyl-CoA (n-C12:0CoA) + H2O -> Dodecanoate (n-C12:0) + H+ + Coenzyme A  (cytosol)

78. Fatty-acid-CoA thioesterase (hexadecenoate) (FACOAE161)
   H2O + Hexadecenoyl-CoA (n-C16:1CoA) -> H+ + Hexadecenoate (n-C16:1) + Coenzyme A  (cytosol)

79. Fatty-acid-CoA thioesterase (octadecanoate) (FACOAE180), EC 3.1.2.2
   H2O + Stearoyl-CoA (n-C18:0CoA) -> H+ + Octadecanoate (n-C18:0) + Coenzyme A  (cytosol)

80. Fatty-acid-CoA thioesterase (hexanoate) (FACOAE60)
   H2O + Hexanoyl-CoA (n-C6:0CoA) -> Hexanoate (n-C6:0) + H+ + Coenzyme A  (cytosol)

81. Fatty-acid-CoA ligase (decanoate transport via vectoral Co-A coupling) (FACOAL100t2pp)
   ATP C10H12N5O13P3 [cytosol] + Coenzyme A [cytosol] + Decanoate (n-C10:0) [periplasm] + H+ [periplasm] -> H+ [cytosol] + Decanoyl-CoA (n-C10:0CoA) [cytosol] + Diphosphate [cytosol] + AMP C10H12N5O7P [cytosol]

82. Fatty-acid-CoA thioesterase (decanoate) (FACOAE100), EC 3.1.2.2
   Decanoyl-CoA (n-C10:0CoA) + H2O -> H+ + Coenzyme A + Decanoate (n-C10:0)  (cytosol)

83. Fatty-acid-CoA ligase (tetradecanoate transport via vectoral Co-A coupling) (FACOAL140t2pp)
   ATP C10H12N5O13P3 [cytosol] + Coenzyme A [cytosol] + H+ [periplasm] + Tetradecanoate (n-C14:0) [periplasm] -> H+ [cytosol] + Tetradecanoyl-CoA (n-C14:0CoA) [cytosol] + Diphosphate [cytosol] + AMP C10H12N5O7P [cytosol]

84. Fatty-acid-CoA thioesterase (tetradecanoate) (FACOAE140), EC 3.1.2.2
   H2O + Tetradecanoyl-CoA (n-C14:0CoA) -> H+ + Tetradecanoate (n-C14:0) + Coenzyme A  (cytosol)

85. Fatty-acid-CoA ligase (tetradecenoate transport via vectoral Co-A coupling) (FACOAL141t2pp)
   ATP C10H12N5O13P3 [cytosol] + Coenzyme A [cytosol] + H+ [periplasm] + Tetradecenoate (n-C14:1) [periplasm] -> Tetradecenoyl-CoA (n-C14:1CoA) [cytosol] + H+ [cytosol] + Diphosphate [cytosol] + AMP C10H12N5O7P [cytosol]

86. Fatty-acid-CoA thioesterase (tetradecenoate) (FACOAE141)
   H2O + Tetradecenoyl-CoA (n-C14:1CoA) -> H+ + Tetradecenoate (n-C14:1) + Coenzyme A  (cytosol)

87. Fatty-acid-CoA ligase (hexadecanoate transport via vectoral Co-A coupling) (FACOAL160t2pp)
   ATP C10H12N5O13P3 [cytosol] + Coenzyme A [cytosol] + H+ [periplasm] + Hexadecanoate (n-C16:0) [periplasm] -> H+ [cytosol] + Palmitoyl-CoA (n-C16:0CoA) [cytosol] + Diphosphate [cytosol] + AMP C10H12N5O7P [cytosol]

88. Fatty-acid-CoA thioesterase (hexadecanoate) (FACOAE160), EC 3.1.2.2, 3.1.2.22
   H2O + Palmitoyl-CoA (n-C16:0CoA) -> H+ + Hexadecanoate (n-C16:0) + Coenzyme A  (cytosol)

89. Fatty-acid-CoA ligase (octanoate transport via vectoral Co-A coupling) (FACOAL80t2pp)
   ATP C10H12N5O13P3 [cytosol] + Coenzyme A [cytosol] + H+ [periplasm] + Octanoate (n-C8:0) [periplasm] -> Octanoyl-CoA (n-C8:0CoA) [cytosol] + H+ [cytosol] + Diphosphate [cytosol] + AMP C10H12N5O7P [cytosol]

90. Glucosamine-1-phosphate N-acetyltransferase (G1PACT), EC 2.3.1.157, 2.3.1.4
   Acetyl-CoA + D-Glucosamine 1-phosphate -> H+ + N-Acetyl-D-glucosamine 1-phosphate + Coenzyme A  (cytosol)

91. UDP-N-acetylglucosamine diphosphorylase (UAGDP), EC 2.7.7.23
   N-Acetyl-D-glucosamine 1-phosphate + H+ + UTP C9H11N2O15P3 -> UDP-N-acetyl-D-glucosamine + Diphosphate  (cytosol)

92. UDP-N-acetylglucosamine:undecaprenylphosphate N-acetylglucosamine -1-phosphate transferase (ACGAMT)
   UDP-N-acetyl-D-glucosamine + Undecaprenyl phosphate -> Undecaprenyl diphospho N-acetyl-glucosamine + UMP C9H11N2O9P  (cytosol)

93. UDP-N-acetyl-D-mannosaminuronic acid transferase (ACMAMUT), EC 2.4.1.180
   UDP-N-acetyl-D-mannosaminouronate + Undecaprenyl diphospho N-acetyl-glucosamine -> H+ + Undecaprenyl-diphospho-N-acetylglucosamine-N-acetylmannosaminuronate + UDP C9H11N2O12P2  (cytosol)

94. DTDP-N-4-acetamido-4,6-dideoxy-D-galactose transferase (AADDGT), EC 2.4.1.325
   DTDP-4-acetamido-4,6-dideoxy-D-galactose + Undecaprenyl-diphospho-N-acetylglucosamine-N-acetylmannosaminuronate -> H+ + DTDP C10H13N2O11P2 + Undecaprenyl-diphospho N-acetylglucosamine-N-acetylmannosaminuronate-N-acetamido-4,6-dideoxy-D-galactose  (cytosol)

95. UDP-N-acetylglucosamine 2-epimerase (UAG2E), EC 5.1.3.14
   UDP-N-acetyl-D-glucosamine <-> UDP-N-acetyl-D-mannosamine  (cytosol)

96. UDP-N-acetyl-D-mannosamine oxidoreductase (UACMAMO), EC 1.1.1.336
   H2O + 2 Nicotinamide adenine dinucleotide + UDP-N-acetyl-D-mannosamine -> 3 H+ + UDP-N-acetyl-D-mannosaminouronate + 2 Nicotinamide adenine dinucleotide - reduced  (cytosol)

97. UDP-N-acetylglucosamine 1-carboxyvinyltransferase (UAGCVT), EC 2.5.1.7
   Phosphoenolpyruvate + UDP-N-acetyl-D-glucosamine -> UDP-N-acetyl-3-O-(1-carboxyvinyl)-D-glucosamine + Phosphate  (cytosol)

98. UDP-N-acetylenolpyruvoylglucosamine reductase (UAPGR), EC 1.3.1.98
   H+ + Nicotinamide adenine dinucleotide phosphate - reduced + UDP-N-acetyl-3-O-(1-carboxyvinyl)-D-glucosamine -> Nicotinamide adenine dinucleotide phosphate + UDP-N-acetylmuramate  (cytosol)

99. UDP-N-acetylmuramoyl-L-alanine synthetase (UAMAS), EC 6.3.2.8
   ala-L + ATP C10H12N5O13P3 + UDP-N-acetylmuramate -> ADP C10H12N5O10P2 + H+ + Phosphate + UDP-N-acetylmuramoyl-L-alanine  (cytosol)

100. UDP-N-acetylmuramoyl-L-alanyl-D-glutamate synthetase (UAMAGS), EC 6.3.2.9
   ATP C10H12N5O13P3 + glu-D + UDP-N-acetylmuramoyl-L-alanine -> UDP-N-acetylmuramoyl-L-alanyl-D-glutamate + ADP C10H12N5O10P2 + H+ + Phosphate  (cytosol)

101. UDP-N-acetylmuramoyl-L-alanyl-D-glutamyl-meso-2,6-diaminopimelate synthetase (UAAGDS), EC 6.3.2.13
   Meso-2,6-Diaminoheptanedioate + ATP C10H12N5O13P3 + UDP-N-acetylmuramoyl-L-alanyl-D-glutamate -> ADP C10H12N5O10P2 + H+ + UDP-N-acetylmuramoyl-L-alanyl-D-gamma-glutamyl-meso-2,6-diaminopimelate + Phosphate  (cytosol)

102. Glucose-1-phosphate thymidylyltransferase (G1PTT), EC 2.7.7.24
   DTTP C10H13N2O14P3 + D-Glucose 1-phosphate + H+ -> DTDPglucose + Diphosphate  (cytosol)

103. DTDPglucose 4,6-dehydratase (TDPGDH), EC 4.2.1.46
   DTDPglucose -> H2O + DTDP-4-dehydro-6-deoxy-D-glucose  (cytosol)

104. DTDP-4-amino-4,6-dideoxy-D-glucose transaminase (TDPAGTA), EC 2.6.1.59
   DTDP-4-dehydro-6-deoxy-D-glucose + glu-L -> 2-Oxoglutarate + DTDP-4-amino-4,6-dideoxy-D-galactose  (cytosol)

105. DTDP-4-amino-4,6-dideoxy-D-glucose acetyltransferase (TDPADGAT), EC 2.3.1.210
   Acetyl-CoA + DTDP-4-amino-4,6-dideoxy-D-galactose -> H+ + Coenzyme A + DTDP-4-acetamido-4,6-dideoxy-D-galactose  (cytosol)

106. UTP-glucose-1-phosphate uridylyltransferase (irreversible) (GALUi), EC 2.7.7.64, 2.7.7.9
   D-Glucose 1-phosphate + H+ + UTP C9H11N2O15P3 -> UDPglucose + Diphosphate  (cytosol)

107. UDPglucose 6-dehydrogenase (UDPGD), EC 1.1.1.22
   H2O + 2 Nicotinamide adenine dinucleotide + UDPglucose -> 3 H+ + UDP-D-glucuronate + 2 Nicotinamide adenine dinucleotide - reduced  (cytosol)

108. Glutamine-fructose-6-phosphate transaminase (GF6PTA), EC 2.6.1.16
   D-Fructose 6-phosphate + gln-L -> glu-L + D-Glucosamine 6-phosphate  (cytosol)

109. Phosphoglucosamine mutase (PGAMT), EC 5.4.2.10
   D-Glucosamine 1-phosphate <-> D-Glucosamine 6-phosphate  (cytosol)

110. Glutamate racemase (GLUR), EC 5.1.1.3
   glu-D <-> glu-L  (cytosol)

111. Mannose-1-phosphate guanylyltransferase (GDP) (MAN1PT2), EC 2.7.7.22
   GDP C10H12N5O11P2 + H+ + D-Mannose 1-phosphate -> Phosphate + GDP-D-mannose  (cytosol)

112. GDP-mannose mannosyl hydrolase (GDPMNH)
   GDP-D-mannose + H2O -> H+ + D-Mannose + GDP C10H12N5O11P2  (cytosol)

113. GDP-D-mannose dehydratase (GMAND), EC 4.2.1.47
   GDP-D-mannose -> GDP-4-dehydro-6-deoxy-D-mannose + H2O  (cytosol)

114. GDP-4-dehydro-6-deoxy-D-mannose epimerase (GDMANE), EC 5
   GDP-4-dehydro-6-deoxy-D-mannose -> GDP-4-oxo-L-fucose  (cytosol)

115. GDP-4-oxo-L-fucose reductase (GOFUCR), EC 1.1.1.271
   GDP-4-oxo-L-fucose + H+ + Nicotinamide adenine dinucleotide phosphate - reduced -> Nicotinamide adenine dinucleotide phosphate + GDP-L-fucose  (cytosol)

116. DTDP-4-dehydrorhamnose reductase (TDPDRR), EC 1.1.1.133
   DTDP-4-dehydro-6-deoxy-L-mannose + H+ + Nicotinamide adenine dinucleotide phosphate - reduced -> Nicotinamide adenine dinucleotide phosphate + DTDP-L-rhamnose  (cytosol)

117. Undecaprenyl-diphosphatase (UDCPDP)
   H2O + Undecaprenyl diphosphate -> H+ + Undecaprenyl phosphate + Phosphate  (cytosol)

118. Undecaprenyl-diphosphatase (periplasm) (UDCPDPpp)
   H2O + Undecaprenyl diphosphate -> Phosphate + Undecaprenyl phosphate + H+  (periplasm)

119. UDPgalactopyranose mutase (UDPGALM), EC 5.4.99.9
   UDPgalactose -> UDP-D-galacto-1,4-furanose  (cytosol)